SRR9206446.asm1 (Gibbons-Lab/2021_microbiome_course_data): Alginate biosynthesis
Organism: an organism or community that the file does not name
4 reactions and 2 genes.
The model file names no subsystems; reactions are grouped by the subsystem or pathway that their identifiers have in BiGG, VMH, KEGG or MetaCyc, so a group may be only a fragment of its pathway.

- GDP-D-mannose + H2O + 2 NAD+ -> GDP D mannuronate + 3 H+ + 2 NADH in the cytosol. GDP mannose 6 dehydrogenase, encoded by k141_63_249.
- 5 GDP D mannuronate [cytosol] + H2O [cytosol] -> 5 GDP [cytosol] + 5 H+ [periplasm] + Prealginate KT2440 beta 1 4 linked copolymers of beta D mannuronic acid 5 units [periplasm]. Prealginate biosynthesis from KT2440, no gene assigned.
- 5 Acetyl-CoA [cytosol] + Prealginate KT2440 beta 1 4 linked copolymers of beta D mannuronic acid 5 units [periplasm] -> Alginate 5 units of D mannuronate completelly acetylated [periplasm] + 5 CoA [cytosol]. O Acetylation of Alginate  5 units   acetyl coa dependent, encoded by k141_80_7.
- Alginate 5 units of D mannuronate completelly acetylated [periplasm] -> Alginate 5 units of D mannuronate completelly acetylated [extracellular space]. Alginate secretion  AlgE dependent, no gene assigned.

Genes: k141_80_7, k141_63_249